Biosynthesis of secondary metabolites - Mycetohabitans rhizoxinica (part 2 of 2)
KEGG pathway brh01110
Organism: Mycetohabitans rhizoxinica (Prokaryotes > Bacteria > Betaproteobacteria > Mycetohabitans)
Genes are placed on KEGG's reference pathway by orthology. The organism may not use every step.

Further reactions
* Prephenate <=> L-Arogenate. Oxaloacetate + L-Arogenate <=> L-Aspartate + Prephenate (R01731, EC 2.6.1.57). Catalysed by aromatic-amino-acid transaminase: RBRH_00490, RBRH_02874.
* L-Arogenate <=> L-Phenylalanine. L-Arogenate <=> L-Phenylalanine + H2O + CO2 (R00691, EC 4.2.1.51). Catalysed by chorismate mutase / prephenate dehydratase: RBRH_01713.
* L-Glutamate + L-Cysteine => gamma-L-Glutamyl-L-cysteine. ATP + L-Glutamate + L-Cysteine <=> ADP + Orthophosphate + gamma-L-Glutamyl-L-cysteine (R00894, EC 6.3.2.2). Catalysed by glutamate---cysteine ligase: RBRH_00003, RBRH_02205.
* trans,trans-Farnesyl diphosphate <=> di-trans,poly-cis-Undecaprenyl diphosphate. trans,trans-Farnesyl diphosphate + 8 Isopentenyl diphosphate <=> di-trans,poly-cis-Undecaprenyl diphosphate + 8 Diphosphate (R06447, EC 2.5.1.31). Catalysed by undecaprenyl diphosphate synthase: RBRH_03571.
* trans,trans-Farnesyl diphosphate <=> all-trans-Octaprenyl diphosphate. trans,trans-Farnesyl diphosphate + 5 Isopentenyl diphosphate <=> all-trans-Octaprenyl diphosphate + 5 Diphosphate (R09248, EC 2.5.1.90). Catalysed by octaprenyl-diphosphate synthase: RBRH_03235.
* S-Farnesyl protein <=> Protein C-terminal S-farnesyl-L-cysteine. S-Farnesyl protein + H2O <=> Protein C-terminal S-farnesyl-L-cysteine + Peptide (R09845, EC 3.4.24.84). Catalysed by STE24 endopeptidase: RBRH_01747.
* Acyl-carrier protein + Malonyl-CoA <=> Malonyl-[acyl-carrier protein]. Malonyl-CoA + Acyl-carrier protein <=> CoA + Malonyl-[acyl-carrier protein] (R01626, EC 2.3.1.39). Catalysed by [acyl-carrier-protein] S-malonyltransferase: RBRH_02616.
* Acetyl-CoA <=> Malonyl-CoA. ATP + Acetyl-CoA + HCO3- <=> ADP + Orthophosphate + Malonyl-CoA (R00742, EC 6.4.1.2). Catalysed by acetyl-CoA carboxylase, biotin carboxylase subunit: RBRH_03209; acetyl-CoA carboxylase carboxyl transferase subunit alpha: RBRH_03958; acetyl-CoA carboxylase carboxyl transferase subunit beta: RBRH_00188; acetyl-CoA carboxylase biotin carboxyl carrier protein: RBRH_03208.
* Acetate <=> Acetyl-CoA. ATP + Acetate + CoA <=> AMP + Diphosphate + Acetyl-CoA (R00235, EC 6.2.1.1). Catalysed by acetyl-CoA synthetase: RBRH_03924.
* Propanoyl-CoA + Acetyl-CoA <=> 2-Methylacetoacetyl-CoA. Propanoyl-CoA + Acetyl-CoA <=> CoA + 2-Methylacetoacetyl-CoA (R00927, EC 2.3.1.16). Catalysed by acetyl-CoA acyltransferase: RBRH_02087.
* Malonyl-CoA <=> Dodecanoyl-[acyl-carrier protein]. Malonyl-CoA + Acetyl-CoA <=> Dodecanoyl-[acyl-carrier protein] (R11671). Catalysed by 3-oxoacyl-[acyl-carrier protein] reductase: RBRH_02491, RBRH_02617; enoyl-[acyl-carrier protein] reductase I: RBRH_02885; [acyl-carrier-protein] S-malonyltransferase: RBRH_02616.
* Pyruvate <=> Phosphoenolpyruvate. ATP + Pyruvate + H2O <=> AMP + Phosphoenolpyruvate + Orthophosphate (R00199, EC 2.7.9.2). Catalysed by pyruvate, water dikinase: RBRH_00043.
* Pyruvate <=> Phosphoenolpyruvate. ATP + Pyruvate <=> ADP + Phosphoenolpyruvate (R00200, EC 2.7.1.40). Catalysed by pyruvate kinase: RBRH_01311.
* Pyruvate <=> Acetyl-CoA. Pyruvate + CoA + NAD+ <=> Acetyl-CoA + CO2 + NADH + H+ (R00209, EC 1.2.1.104). Catalysed by pyruvate dehydrogenase E1 component: RBRH_03816; dihydrolipoyl dehydrogenase: RBRH_03621, RBRH_03818; pyruvate dehydrogenase E2 component (dihydrolipoyllysine-residue acetyltransferase): RBRH_03513, RBRH_03817.
* Oxaloacetate <=> Phosphoenolpyruvate. GTP + Oxaloacetate <=> GDP + Phosphoenolpyruvate + CO2 (R00431, EC 4.1.1.32). Catalysed by phosphoenolpyruvate carboxykinase (GTP): RBRH_01276.
* Oxaloacetate <=> Phosphoenolpyruvate. ITP + Oxaloacetate <=> IDP + Phosphoenolpyruvate + CO2 (R00726, EC 4.1.1.32). Catalysed by phosphoenolpyruvate carboxykinase (GTP): RBRH_01276.
* 4-Coumarate <=> 4-Hydroxystyrene. 4-Coumarate <=> 4-Hydroxystyrene + CO2 (R02952, EC 4.1.1.102). Catalysed by flavin prenyltransferase: RBRH_02409.
* L-Tyrosine <=> 3-(4-Hydroxyphenyl)pyruvate. L-Tyrosine + 2-Oxoglutarate <=> 3-(4-Hydroxyphenyl)pyruvate + L-Glutamate (R00734, EC 2.6.1.57, 2.6.1.9). Catalysed by histidinol-phosphate aminotransferase: RBRH_02292; aromatic-amino-acid transaminase: RBRH_00490, RBRH_02874.
* Dimethylallyl diphosphate <=> tRNA containing 6-isopentenyladenosine. Dimethylallyl diphosphate + tRNA adenine <=> Diphosphate + tRNA containing 6-isopentenyladenosine (R01122, EC 2.5.1.75). Catalysed by tRNA dimethylallyltransferase: RBRH_01633.
* Dimethylallyl diphosphate <=> 1-Hydroxy-2-methyl-2-butenyl 4-diphosphate. Dimethylallyl diphosphate + 2 Oxidized ferredoxin + H2O <=> 1-Hydroxy-2-methyl-2-butenyl 4-diphosphate + 2 Reduced ferredoxin + 2 H+ (R08210, EC 1.17.7.4). Catalysed by 4-hydroxy-3-methylbut-2-en-1-yl diphosphate reductase: RBRH_00920, RBRH_03436.
* Menaquinone <=> Menaquinol. Menaquinone + H+ + NADH <=> Menaquinol + NAD+ (R02964, EC 1.6.5.2). Catalysed by NAD(P)H dehydrogenase (quinone): RBRH_02696, RBRH_02951.
* Phylloquinol <=> Phylloquinone. Phylloquinone + NADH + H+ <=> Phylloquinol + NAD+ (R03816, EC 1.6.5.2). Catalysed by NAD(P)H dehydrogenase (quinone): RBRH_02696, RBRH_02951.
* L-Valine <=> 3-Methyl-2-oxobutanoic acid. L-Valine + Pyruvate <=> 3-Methyl-2-oxobutanoic acid + L-Alanine (R01215, EC 2.6.1.66). Catalysed by alanine-synthesizing transaminase: RBRH_03675.
* 2-Oxoglutarate <=> Succinyl-CoA. 2-Oxoglutarate + CoA + NAD+ <=> Succinyl-CoA + CO2 + NADH + H+ (R08549, EC 1.2.1.105). Catalysed by 2-oxoglutarate dehydrogenase E1 component: RBRH_03624; dihydrolipoyl dehydrogenase: RBRH_03621, RBRH_03818; 2-oxoglutarate dehydrogenase E2 component (dihydrolipoamide succinyltransferase): RBRH_03623.
* L-Glutamate <=> 2-Oxoglutarate. 2 L-Glutamate + NADP+ <=> L-Glutamine + 2-Oxoglutarate + NADPH + H+ (R00114, EC 1.4.1.13). Catalysed by glutamate synthase (NADPH) large chain: RBRH_02313; glutamate synthase (NADPH) small chain: RBRH_02312.
* L-Glutamate <=> L-Glutamyl 5-phosphate. ATP + L-Glutamate <=> ADP + L-Glutamyl 5-phosphate (R00239, EC 2.7.2.11). Catalysed by glutamate 5-kinase: RBRH_03230.
* L-Glutamate <=> N-Acetyl-L-glutamate. Acetyl-CoA + L-Glutamate <=> CoA + N-Acetyl-L-glutamate (R00259, EC 2.3.1.1). Catalysed by glutamate N-acetyltransferase / amino-acid N-acetyltransferase: RBRH_03246; amino-acid N-acetyltransferase: RBRH_00328.
* N-Acetyl-L-glutamate <=> N-Acetyl-L-glutamate 5-phosphate. ATP + N-Acetyl-L-glutamate <=> ADP + N-Acetyl-L-glutamate 5-phosphate (R02649, EC 2.7.2.8). Catalysed by acetylglutamate kinase: RBRH_00991.
* L-Glutamate + L-Aspartate 4-semialdehyde <=> 2-Oxoglutarate + L-2,4-Diaminobutanoate (R06977, EC 2.6.1.76). Catalysed by diaminobutyrate-2-oxoglutarate transaminase: RBRH_00559.
* Uroporphyrinogen I <=> Coproporphyrinogen I. Uroporphyrinogen I <=> Coproporphyrinogen I + 4 CO2 (R04972, EC 4.1.1.37). Catalysed by uroporphyrinogen decarboxylase: RBRH_00831.
* Heme <=> Heme O. Heme + H2O + trans,trans-Farnesyl diphosphate <=> Heme O + Diphosphate (R07411, EC 2.5.1.141). Catalysed by heme o synthase: RBRH_02178.
* Heme O <=> Heme A. Heme O + H2O + 2 Acceptor <=> Heme A + 2 Reduced acceptor (R07412, EC 1.17.99.9). Catalysed by heme a synthase: RBRH_02179.
* Heme <=> Biliverdin-IX-delta. Heme + 3 Reduced acceptor + 3 Oxygen <=> Biliverdin-IX-delta + CO + Fe2+ + 3 Acceptor + 3 H2O (R11816, EC 1.14.99.58). Catalysed by heme oxygenase (biliverdin-IX-beta and delta-forming): RBRH_02755.
* 3-Phospho-D-glycerate <=> 3-Phospho-D-glyceroyl phosphate. ATP + 3-Phospho-D-glycerate <=> ADP + 3-Phospho-D-glyceroyl phosphate (R01512, EC 2.7.2.3). Catalysed by phosphoglycerate kinase: RBRH_01314.
* 3-Phospho-D-glycerate <=> 3-Phosphonooxypyruvate. 3-Phospho-D-glycerate + NAD+ <=> 3-Phosphonooxypyruvate + NADH + H+ (R01513, EC 1.1.1.95). Catalysed by D-3-phosphoglycerate dehydrogenase / 2-oxoglutarate reductase: RBRH_01278.
* L-Serine <=> Pyruvate. L-Serine <=> Pyruvate + Ammonia (R00220, EC 4.3.1.17, 4.3.1.19). Catalysed by L-serine dehydratase: RBRH_00841; threonine dehydratase: RBRH_02108, RBRH_03396.
* L-Serine <=> O-Phospho-L-serine. O-Phospho-L-serine + H2O <=> L-Serine + Orthophosphate (R00582, EC 3.1.3.3). Catalysed by phosphoserine phosphatase: RBRH_03703.
* O-Phospho-L-serine <=> 3-Phosphonooxypyruvate. O-Phospho-L-serine + 2-Oxoglutarate <=> 3-Phosphonooxypyruvate + L-Glutamate (R04173, EC 2.6.1.52). Catalysed by phosphoserine aminotransferase: RBRH_01712.
* L-Cystathionine <=> L-Homocysteine. L-Cystathionine + H2O <=> L-Homocysteine + Ammonia + Pyruvate (R01286, EC 4.4.1.13). Catalysed by cysteine-S-conjugate beta-lyase: RBRH_03704.
* L-Homocysteine <=> L-Methionine. 5-Methyltetrahydrofolate + L-Homocysteine <=> Tetrahydrofolate + L-Methionine (R00946, EC 2.1.1.13). Catalysed by 5-methyltetrahydrofolate--homocysteine methyltransferase: RBRH_01971, RBRH_02239.
* 2-(2'-Methylthio)ethylmalic acid <=> 3-(2'-Methylthio)ethylmalic acid (R08620, EC 4.2.1.170). Catalysed by 3-isopropylmalate/(R)-2-methylmalate dehydratase large subunit: RBRH_00176.
* 2-Oxo-5-methylthiopentanoic acid <=> Homomethionine. 2-Oxo-5-methylthiopentanoic acid + L-Amino acid <=> Homomethionine + 2-Oxo acid (R08622, EC 2.6.1.-). Catalysed by branched-chain amino acid aminotransferase: RBRH_01318.
* L-Homocysteine <=> L-Methionine. 5-Methyltetrahydropteroyltri-L-glutamate + L-Homocysteine <=> Tetrahydropteroyltri-L-glutamate + L-Methionine (R04405, EC 2.1.1.14). Catalysed by 5-methyltetrahydropteroyltriglutamate--homocysteine methyltransferase: RBRH_00010.
* 2-Phospho-D-glycerate <=> Phosphoenolpyruvate. 2-Phospho-D-glycerate <=> Phosphoenolpyruvate + H2O (R00658, EC 4.2.1.11). Catalysed by enolase 1/2/3: RBRH_03848.
* 2-Phospho-D-glycerate <=> 3-Phospho-D-glycerate (R01518, EC 5.4.2.11). Catalysed by 2,3-bisphosphoglycerate-dependent phosphoglycerate mutase: RBRH_02197.
* Ammonia <=> L-Glutamine. L-Glutamine + H2O <=> L-Glutamate + Ammonia (R00256, EC 3.5.1.2, 6.3.5.5). Catalysed by glutaminase: RBRH_01492; carbamoyl-phosphate synthase large subunit: RBRH_01106, RBRH_04015; carbamoyl-phosphate synthase small subunit: RBRH_01107.
* L-Proline <=> (S)-1-Pyrroline-5-carboxylate. L-Proline + NAD+ <=> (S)-1-Pyrroline-5-carboxylate + NADH + H+ (R01248, EC 1.5.1.2). Catalysed by pyrroline-5-carboxylate reductase: RBRH_01662.
* L-Proline <=> (S)-1-Pyrroline-5-carboxylate. L-Proline + NADP+ <=> (S)-1-Pyrroline-5-carboxylate + NADPH + H+ (R01251, EC 1.5.1.2). Catalysed by pyrroline-5-carboxylate reductase: RBRH_01662.
* L-Proline <=> (S)-1-Pyrroline-5-carboxylate. L-Proline + Quinone <=> (S)-1-Pyrroline-5-carboxylate + Hydroquinone (R01253, EC 1.5.5.2). Catalysed by RHH-type transcriptional regulator, proline utilization regulon repressor / proline dehydrogenase / delta 1-pyrroline-5-carboxylate dehydrogenase: RBRH_00839.
* ATP + Glycerol <=> ADP + sn-Glycerol 3-phosphate (R00847, EC 2.7.1.30). Catalysed by glycerol kinase: RBRH_00017, RBRH_00214, RBRH_02000.
* CDP-diacylglycerol <=> Phosphatidylserine. CDP-diacylglycerol + L-Serine <=> CMP + Phosphatidylserine (R01800, EC 2.7.8.8). Catalysed by CDP-diacylglycerol---serine O-phosphatidyltransferase: RBRH_02513.
* Phosphatidylserine <=> Phosphatidylethanolamine. Phosphatidylserine <=> Phosphatidylethanolamine + CO2 (R02055, EC 4.1.1.65). Catalysed by phosphatidylserine decarboxylase: RBRH_02512.
* Phosphatidate <=> CDP-diacylglycerol. CTP + Phosphatidate <=> Diphosphate + CDP-diacylglycerol (R01799, EC 2.7.7.41). Catalysed by phosphatidate cytidylyltransferase: RBRH_03570.
* Phosphatidate <=> 1-Acyl-sn-glycerol 3-phosphate. Phosphatidate + CoA <=> 1-Acyl-sn-glycerol 3-phosphate + Acyl-CoA (R02241, EC 2.3.1.51). Catalysed by 1-acyl-sn-glycerol-3-phosphate acyltransferase: RBRH_01475, RBRH_02013.
* ADP <=> ATP. ATP + NDP <=> ADP + Nucleoside triphosphate (R00331, EC 2.7.4.6). Catalysed by nucleoside-diphosphate kinase: RBRH_03736.
* L-Glutamate 5-semialdehyde <=> L-Glutamyl 5-phosphate. L-Glutamate 5-semialdehyde + Orthophosphate + NADP+ <=> L-Glutamyl 5-phosphate + NADPH + H+ (R03313, EC 1.2.1.41). Catalysed by glutamate-5-semialdehyde dehydrogenase: RBRH_03177.
* N-Acetyl-L-glutamate 5-semialdehyde <=> N-Acetyl-L-glutamate 5-phosphate. N-Acetyl-L-glutamate 5-semialdehyde + Orthophosphate + NADP+ <=> N-Acetyl-L-glutamate 5-phosphate + NADPH + H+ (R03443, EC 1.2.1.38). Catalysed by N-acetyl-gamma-glutamyl-phosphate reductase: RBRH_00370.
* S-Adenosylmethioninamine + Putrescine <=> Spermidine. S-Adenosylmethioninamine + Putrescine <=> 5'-Methylthioadenosine + Spermidine (R01920, EC 2.5.1.16). Catalysed by spermidine synthase: RBRH_03188.
* sn-Glycerol 3-phosphate <=> Glycerone phosphate. sn-Glycerol 3-phosphate + NAD+ <=> Glycerone phosphate + NADH + H+ (R00842, EC 1.1.1.94). Catalysed by glycerol-3-phosphate dehydrogenase (NAD(P)+): RBRH_02191.
* sn-Glycerol 3-phosphate <=> Glycerone phosphate. sn-Glycerol 3-phosphate + NADP+ <=> Glycerone phosphate + NADPH + H+ (R00844, EC 1.1.1.94). Catalysed by glycerol-3-phosphate dehydrogenase (NAD(P)+): RBRH_02191.
* sn-Glycerol 3-phosphate <=> Glycerone phosphate. sn-Glycerol 3-phosphate + FAD <=> Glycerone phosphate + FADH2 (R00848, EC 1.1.5.3). Catalysed by glycerol-3-phosphate dehydrogenase: RBRH_00016, RBRH_01999.
* sn-Glycerol 3-phosphate <=> 1-Acyl-sn-glycerol 3-phosphate. Acyl phosphate + sn-Glycerol 3-phosphate <=> 1-Acyl-sn-glycerol 3-phosphate + Orthophosphate (R12241, EC 2.3.1.275). Catalysed by acyl phosphate:glycerol-3-phosphate acyltransferase: RBRH_03325.
* D-Ribulose 5-phosphate <=> D-Xylulose 5-phosphate (R01529, EC 5.1.3.1). Catalysed by ribulose-phosphate 3-epimerase: RBRH_02382.
* 2-Polyprenyl-6-methoxyphenol <=> 2-Polyprenyl-6-methoxy-1,4-benzoquinone. 2-Polyprenyl-6-methoxyphenol + Oxygen <=> 2-Polyprenyl-6-methoxy-1,4-benzoquinone + H2O (R08773, EC 1.14.13.-). Catalysed by 2-octaprenyl-6-methoxyphenol hydroxylase: RBRH_02057.
* 2-Polyprenyl-6-methoxy-1,4-benzoquinone <=> 2-Polyprenyl-3-methyl-6-methoxy-1,4-benzoquinone. 2-Polyprenyl-6-methoxy-1,4-benzoquinone + S-Adenosyl-L-methionine <=> 2-Polyprenyl-3-methyl-6-methoxy-1,4-benzoquinone + S-Adenosyl-L-homocysteine (R08774). Catalysed by demethylmenaquinone methyltransferase / 2-methoxy-6-polyprenyl-1,4-benzoquinol methylase: RBRH_02102.
* 2-Polyprenyl-3-methyl-6-methoxy-1,4-benzoquinone <=> 2-Polyprenyl-3-methyl-5-hydroxy-6-methoxy-1,4-benzoquinone. 2-Polyprenyl-3-methyl-6-methoxy-1,4-benzoquinone + Reduced acceptor + Oxygen <=> 2-Polyprenyl-3-methyl-5-hydroxy-6-methoxy-1,4-benzoquinone + Acceptor + H2O (R08775, EC 1.14.13.-). Catalysed by 3-demethoxyubiquinol 3-hydroxylase: RBRH_03267.
* D-Fructose 1,6-bisphosphate <=> Glycerone phosphate + D-Glyceraldehyde 3-phosphate (R01068, EC 4.1.2.13). Catalysed by fructose-bisphosphate aldolase, class II: RBRH_01310.
* D-Glyceraldehyde 3-phosphate <=> Glycerone phosphate (R01015, EC 5.3.1.1). Catalysed by triosephosphate isomerase (TIM): RBRH_02522.
* D-Glyceraldehyde 3-phosphate <=> 3-Phospho-D-glyceroyl phosphate. D-Glyceraldehyde 3-phosphate + Orthophosphate + NAD+ <=> 3-Phospho-D-glyceroyl phosphate + NADH + H+ (R01061, EC 1.2.1.12). Catalysed by glyceraldehyde 3-phosphate dehydrogenase (phosphorylating): RBRH_03186.
* D-Glyceraldehyde 3-phosphate + D-Fructose 6-phosphate <=> D-Erythrose 4-phosphate + D-Xylulose 5-phosphate. D-Fructose 6-phosphate + D-Glyceraldehyde 3-phosphate <=> D-Erythrose 4-phosphate + D-Xylulose 5-phosphate (R01067, EC 2.2.1.1). Catalysed by transketolase: RBRH_03187.
* D-Glyceraldehyde 3-phosphate + Sedoheptulose 7-phosphate <=> D-Xylulose 5-phosphate + D-Ribose 5-phosphate. Sedoheptulose 7-phosphate + D-Glyceraldehyde 3-phosphate <=> D-Ribose 5-phosphate + D-Xylulose 5-phosphate (R01641, EC 2.2.1.1). Catalysed by transketolase: RBRH_03187.
* D-Ribose 5-phosphate <=> 5-Phospho-alpha-D-ribose 1-diphosphate. ATP + D-Ribose 5-phosphate <=> AMP + 5-Phospho-alpha-D-ribose 1-diphosphate (R01049, EC 2.7.6.1). Catalysed by ribose-phosphate pyrophosphokinase: RBRH_02149.
* D-Ribose 5-phosphate <=> D-Ribulose 5-phosphate (R01056, EC 5.3.1.6). Catalysed by ribose 5-phosphate isomerase A: RBRH_03598.
* D-Glyceraldehyde 3-phosphate + Sedoheptulose 7-phosphate <=> D-Erythrose 4-phosphate + D-Fructose 6-phosphate. Sedoheptulose 7-phosphate + D-Glyceraldehyde 3-phosphate <=> D-Erythrose 4-phosphate + D-Fructose 6-phosphate (R08575, EC 2.2.1.2). Catalysed by transaldolase: RBRH_01343.
* D-Fructose 6-phosphate <=> D-Fructose 1,6-bisphosphate. D-Fructose 1,6-bisphosphate + H2O <=> D-Fructose 6-phosphate + Orthophosphate (R00762, EC 3.1.3.11). Catalysed by fructose-1,6-bisphosphatase I: RBRH_00086.
* 2-Oxoadipate <=> Glutaryl-CoA. 2-Oxoadipate + CoA + NAD+ <=> Glutaryl-CoA + CO2 + NADH + H+ (R01933, EC 1.2.1.-). Catalysed by dihydrolipoyl dehydrogenase: RBRH_03621, RBRH_03818; 2-oxoglutarate dehydrogenase E2 component (dihydrolipoamide succinyltransferase): RBRH_03623.
* Indole <=> L-Tryptophan. L-Serine + Indole <=> L-Tryptophan + H2O (R00674, EC 4.2.1.20). Catalysed by tryptophan synthase alpha chain: RBRH_00187; tryptophan synthase beta chain: RBRH_00185.
* L-Arginine <=> Agmatine. L-Arginine <=> Agmatine + CO2 (R00566, EC 4.1.1.19). Catalysed by arginine decarboxylase: RBRH_03122.
* Prephenate <=> 3-(4-Hydroxyphenyl)pyruvate. Prephenate + NAD+ <=> 3-(4-Hydroxyphenyl)pyruvate + CO2 + NADH + H+ (R01728, EC 1.3.1.12). Catalysed by prephenate dehydrogenase: RBRH_01714.
* Isocitrate <=> Oxalosuccinate. Isocitrate + NADP+ <=> Oxalosuccinate + NADPH + H+ (R01899, EC 1.1.1.42). Catalysed by isocitrate dehydrogenase: RBRH_00946.
* Oxalosuccinate <=> 2-Oxoglutarate. Oxalosuccinate <=> 2-Oxoglutarate + CO2 (R00268, EC 1.1.1.42). Catalysed by isocitrate dehydrogenase: RBRH_00946.
* (S)-Malate <=> Fumarate. (S)-Malate <=> Fumarate + H2O (R01082, EC 4.2.1.2). Catalysed by fumarate hydratase, class I: RBRH_03929; fumarate hydratase, class II: RBRH_01757.
* D-Glucose 1-phosphate <=> alpha-D-Glucose 6-phosphate (R00959, EC 5.4.2.2). Catalysed by phosphomannomutase / phosphoglucomutase: manB.
* alpha-D-Glucose 6-phosphate <=> beta-D-Glucose 6-phosphate (R02739, EC 5.3.1.9). Catalysed by glucose-6-phosphate isomerase: RBRH_01609.
* beta-D-Glucose 6-phosphate <=> D-Glucono-1,5-lactone 6-phosphate. beta-D-Glucose 6-phosphate + NADP+ <=> D-Glucono-1,5-lactone 6-phosphate + NADPH + H+ (R02736, EC 1.1.1.363, 1.1.1.49). Catalysed by glucose-6-phosphate 1-dehydrogenase: RBRH_01408, RBRH_03664.
* D-Glucono-1,5-lactone 6-phosphate <=> 6-Phospho-D-gluconate. D-Glucono-1,5-lactone 6-phosphate + H2O <=> 6-Phospho-D-gluconate (R02035, EC 3.1.1.31). Catalysed by 6-phosphogluconolactonase: RBRH_02459.
* 6-Phospho-D-gluconate <=> D-Ribulose 5-phosphate. 6-Phospho-D-gluconate + NADP+ <=> D-Ribulose 5-phosphate + CO2 + NADPH + H+ (R01528, EC 1.1.1.44). Catalysed by 6-phosphogluconate dehydrogenase: RBRH_01800.
* 6-Phospho-D-gluconate <=> D-Ribulose 5-phosphate. 6-Phospho-D-gluconate + NAD+ <=> D-Ribulose 5-phosphate + CO2 + NADH + H+ (R10221, EC 1.1.1.343). Catalysed by 6-phosphogluconate dehydrogenase: RBRH_01800.
* beta-D-Glucose 6-phosphate <=> D-Glucono-1,5-lactone 6-phosphate. beta-D-Glucose 6-phosphate + NAD+ <=> D-Glucono-1,5-lactone 6-phosphate + NADH + H+ (R10907, EC 1.1.1.363). Catalysed by glucose-6-phosphate 1-dehydrogenase: RBRH_01408, RBRH_03664.
* alpha-D-Glucose 6-phosphate <=> beta-D-Fructose 6-phosphate (R02740, EC 5.3.1.9). Catalysed by glucose-6-phosphate isomerase: RBRH_01609.
* alpha-D-Glucose 6-phosphate <=> D-Fructose 6-phosphate (R13199, EC 5.3.1.9). Catalysed by glucose-6-phosphate isomerase: RBRH_01609.
* D-Glucose 1-phosphate <=> D-Glucose 6-phosphate (R08639, EC 5.4.2.2). Catalysed by phosphomannomutase / phosphoglucomutase: manB.
* D-Glucose 6-phosphate <=> D-Glucose. ATP + D-Glucose <=> ADP + D-Glucose 6-phosphate (R00299, EC 2.7.1.2). Catalysed by glucokinase: RBRH_01407.
* D-Gluconic acid <=> 6-Phospho-D-gluconate. ATP + D-Gluconic acid <=> ADP + 6-Phospho-D-gluconate (R01737, EC 2.7.1.12). Catalysed by gluconokinase: RBRH_01682.
* D-Glucose 6-phosphate <=> D-Fructose 6-phosphate (R00771, EC 5.3.1.9). Catalysed by glucose-6-phosphate isomerase: RBRH_01609.
* 1D-myo-Inositol 3-phosphate <=> myo-Inositol. 1D-myo-Inositol 3-phosphate + H2O <=> myo-Inositol + Orthophosphate (R01187, EC 3.1.3.25). Catalysed by myo-inositol-1(or 4)-monophosphatase: RBRH_03967.
* L-Homoserine <=> O-Succinyl-L-homoserine. Succinyl-CoA + L-Homoserine <=> CoA + O-Succinyl-L-homoserine (R01777, EC 2.3.1.46). Catalysed by homoserine O-acetyltransferase/O-succinyltransferase: RBRH_00994.
* Succinate <=> Succinyl-CoA. ATP + Succinate + CoA <=> ADP + Orthophosphate + Succinyl-CoA (R00405, EC 6.2.1.5). Catalysed by succinyl-CoA synthetase alpha subunit: RBRH_01237; succinyl-CoA synthetase beta subunit: RBRH_01238, RBRH_01974.
* Succinate <=> Fumarate. Quinone + Succinate <=> Hydroquinone + Fumarate (R02164, EC 1.3.5.1). Catalysed by succinate dehydrogenase flavoprotein subunit: RBRH_00172; succinate dehydrogenase iron-sulfur subunit: RBRH_00173, RBRH_02777; succinate dehydrogenase cytochrome b subunit: RBRH_00170; succinate dehydrogenase membrane anchor subunit: RBRH_00171.
* Succinate <=> Succinyl-CoA. Succinyl-CoA + Acetate <=> Acetyl-CoA + Succinate (R10343, EC 2.8.3.18). Catalysed by succinyl-CoA:acetate CoA-transferase: RBRH_03454.
* L-Threonine <=> 2-Oxobutanoate. L-Threonine <=> 2-Oxobutanoate + Ammonia (R00996, EC 4.3.1.19). Catalysed by threonine dehydratase: RBRH_02108, RBRH_03396.
* Penicillin <=> Penicilloic acid. Penicillin + H2O <=> Penicilloic acid (R06363, EC 3.5.2.6). Catalysed by beta-lactamase class A: RBRH_02672.
* Fe-coproporphyrin III <=> Coproporphyrin III. Fe-coproporphyrin III + 2 H+ <=> Coproporphyrin III + Fe2+ (R11329, EC 4.99.1.9). Catalysed by protoporphyrin/coproporphyrin ferrochelatase: RBRH_01646.
* Aminofructose 6-phosphate <=> Iminoerythrose 4-phosphate. Aminofructose 6-phosphate + D-Ribose 5-phosphate <=> Iminoerythrose 4-phosphate + Sedoheptulose 7-phosphate (R06590, EC 2.2.1.1). Catalysed by transketolase: RBRH_03187.
* AMP <=> ADP. ATP + AMP <=> 2 ADP (R00127, EC 2.7.4.3). Catalysed by adenylate kinase: RBRH_03279.
* IMP <=> 1-(5'-Phosphoribosyl)-5-formamido-4-imidazolecarboxamide. IMP + H2O <=> 1-(5'-Phosphoribosyl)-5-formamido-4-imidazolecarboxamide (R01127, EC 3.5.4.10). Catalysed by phosphoribosylaminoimidazolecarboxamide formyltransferase / IMP cyclohydrolase: RBRH_02060.
* IMP <=> Xanthosine 5'-phosphate. IMP + NAD+ + H2O <=> Xanthosine 5'-phosphate + NADH + H+ (R01130, EC 1.1.1.205). Catalysed by IMP dehydrogenase: RBRH_02706.
* Xanthosine 5'-phosphate <=> Xanthine. Xanthosine 5'-phosphate + Diphosphate <=> Xanthine + 5-Phospho-alpha-D-ribose 1-diphosphate (R02142, EC 2.4.2.8). Catalysed by hypoxanthine phosphoribosyltransferase: RBRH_03224.
* Xanthosine 5'-phosphate <=> Xanthosine. Xanthosine 5'-phosphate + H2O <=> Xanthosine + Orthophosphate (R02719, EC 3.1.3.5). Catalysed by 5'/3'-nucleotidase: RBRH_03744.
* L-Asparagine <=> L-Aspartate. L-Asparagine + H2O <=> L-Aspartate + Ammonia (R00485, EC 3.5.1.1). Catalysed by L-asparaginase: RBRH_03698.
* Sulfate <=> Adenylyl sulfate. ATP + Sulfate <=> Diphosphate + Adenylyl sulfate (R00529, EC 2.7.7.4). Catalysed by sulfate adenylyltransferase subunit 1: RBRH_03155; sulfate adenylyltransferase subunit 2: RBRH_03156.
* L-Asparagine <=> L-Aspartate. ATP + L-Aspartate + L-Glutamine + H2O <=> AMP + Diphosphate + L-Asparagine + L-Glutamate (R00578, EC 6.3.5.4). Catalysed by asparagine synthase (glutamine-hydrolysing): RBRH_00037, RBRH_03777.
* N-Acetylornithine <=> L-Ornithine. N-Acetylornithine + H2O <=> Acetate + L-Ornithine (R00669, EC 3.5.1.16). Catalysed by acetylornithine deacetylase: RBRH_03397.
* Ethanol <=> Acetaldehyde. Ethanol + NAD+ <=> Acetaldehyde + NADH + H+ (R00754, EC 1.1.1.1). Catalysed by alcohol dehydrogenase, propanol-preferring: RBRH_01957.
* 5-Phosphoribosylamine <=> 5-Phospho-alpha-D-ribose 1-diphosphate. 5-Phosphoribosylamine + Diphosphate + L-Glutamate <=> L-Glutamine + 5-Phospho-alpha-D-ribose 1-diphosphate + H2O (R01072, EC 2.4.2.14). Catalysed by amidophosphoribosyltransferase: RBRH_00192.
* L-Leucine <=> 4-Methyl-2-oxopentanoate. L-Leucine + 2-Oxoglutarate <=> 4-Methyl-2-oxopentanoate + L-Glutamate (R01090, EC 2.6.1.42). Catalysed by branched-chain amino acid aminotransferase: RBRH_01318.
* Butanoyl-CoA <=> Crotonoyl-CoA. Butanoyl-CoA + FAD <=> FADH2 + Crotonoyl-CoA (R01175, EC 1.3.8.7). Catalysed by acyl-CoA dehydrogenase: RBRH_00514, RBRH_03521.
* beta-D-Glucose <=> beta-D-Glucose 6-phosphate. ATP + beta-D-Glucose <=> ADP + beta-D-Glucose 6-phosphate (R01600, EC 2.7.1.2). Catalysed by glucokinase: RBRH_01407.
* Apo-[acyl-carrier protein] <=> Acyl-carrier protein. CoA + Apo-[acyl-carrier protein] <=> Adenosine 3',5'-bisphosphate + Acyl-carrier protein (R01625, EC 2.7.8.7). Catalysed by holo-[acyl-carrier protein] synthase: RBRH_02442.
* alpha-D-Glucose <=> alpha-D-Glucose 6-phosphate. ATP + alpha-D-Glucose <=> ADP + alpha-D-Glucose 6-phosphate (R01786, EC 2.7.1.2). Catalysed by glucokinase: RBRH_01407.
* N-Acetylornithine <=> N-Acetyl-L-glutamate 5-semialdehyde. N-Acetylornithine + 2-Oxoglutarate <=> N-Acetyl-L-glutamate 5-semialdehyde + L-Glutamate (R02283, EC 2.6.1.11). Catalysed by acetylornithine/N-succinyldiaminopimelate aminotransferase: RBRH_00911.
* (R,R)-Butane-2,3-diol <=> (R)-Acetoin. (R,R)-Butane-2,3-diol + NAD+ <=> (R)-Acetoin + NADH + H+ (R02946, EC 1.1.1.4). Catalysed by (R,R)-butanediol dehydrogenase / meso-butanediol dehydrogenase / diacetyl reductase: RBRH_01139.
* (S)-3-Hydroxybutanoyl-CoA <=> Crotonoyl-CoA. (S)-3-Hydroxybutanoyl-CoA <=> Crotonoyl-CoA + H2O (R03026, EC 4.2.1.17). Catalysed by enoyl-CoA hydratase: RBRH_02373.
* (S)-2-Methylbutanoyl-CoA <=> 2-Methylbut-2-enoyl-CoA. (S)-2-Methylbutanoyl-CoA + Acceptor <=> 2-Methylbut-2-enoyl-CoA + Reduced acceptor (R03172, EC 1.3.8.7). Catalysed by acyl-CoA dehydrogenase: RBRH_00514, RBRH_03521.
* 5-Phosphoribosylamine <=> 5'-Phosphoribosylglycinamide. ATP + 5-Phosphoribosylamine + Glycine <=> ADP + Orthophosphate + 5'-Phosphoribosylglycinamide (R04144, EC 6.3.4.13). Catalysed by phosphoribosylamine---glycine ligase: RBRH_02487.
* 5'-Phosphoribosylglycinamide <=> 5'-Phosphoribosyl-N-formylglycinamide. 10-Formyltetrahydrofolate + 5'-Phosphoribosylglycinamide <=> Tetrahydrofolate + 5'-Phosphoribosyl-N-formylglycinamide (R04325, EC 2.1.2.2). Catalysed by phosphoribosylglycinamide formyltransferase 1: RBRH_00933.
* 5'-Phosphoribosyl-N-formylglycinamide <=> 2-(Formamido)-N1-(5'-phosphoribosyl)acetamidine. ATP + 5'-Phosphoribosyl-N-formylglycinamide + L-Glutamine + H2O <=> ADP + Orthophosphate + 2-(Formamido)-N1-(5'-phosphoribosyl)acetamidine + L-Glutamate (R04463, EC 6.3.5.3). Catalysed by phosphoribosylformylglycinamidine synthase: RBRH_01605.
* 2-(Formamido)-N1-(5'-phosphoribosyl)acetamidine <=> Aminoimidazole ribotide. ATP + 2-(Formamido)-N1-(5'-phosphoribosyl)acetamidine <=> ADP + Orthophosphate + Aminoimidazole ribotide (R04208, EC 6.3.3.1). Catalysed by phosphoribosylformylglycinamidine cyclo-ligase: RBRH_01634.
* Aminoimidazole ribotide <=> 5-Carboxyamino-1-(5-phospho-D-ribosyl)imidazole. ATP + Aminoimidazole ribotide + HCO3- <=> ADP + Orthophosphate + 5-Carboxyamino-1-(5-phospho-D-ribosyl)imidazole (R07404, EC 6.3.4.18). Catalysed by 5-(carboxyamino)imidazole ribonucleotide synthase: RBRH_01307.
* 5-Carboxyamino-1-(5-phospho-D-ribosyl)imidazole <=> 1-(5-Phospho-D-ribosyl)-5-amino-4-imidazolecarboxylate (R07405, EC 5.4.99.18). Catalysed by 5-(carboxyamino)imidazole ribonucleotide mutase: RBRH_01308.
* 1-(5-Phospho-D-ribosyl)-5-amino-4-imidazolecarboxylate <=> 1-(5'-Phosphoribosyl)-5-amino-4-(N-succinocarboxamide)-imidazole. ATP + 1-(5-Phospho-D-ribosyl)-5-amino-4-imidazolecarboxylate + L-Aspartate <=> ADP + Orthophosphate + 1-(5'-Phosphoribosyl)-5-amino-4-(N-succinocarboxamide)-imidazole (R04591, EC 6.3.2.6). Catalysed by phosphoribosylaminoimidazole-succinocarboxamide synthase: RBRH_01309.
* 1-(5'-Phosphoribosyl)-5-amino-4-(N-succinocarboxamide)-imidazole <=> 1-(5'-Phosphoribosyl)-5-amino-4-imidazolecarboxamide. 1-(5'-Phosphoribosyl)-5-amino-4-(N-succinocarboxamide)-imidazole <=> Fumarate + 1-(5'-Phosphoribosyl)-5-amino-4-imidazolecarboxamide (R04559, EC 4.3.2.2). Catalysed by adenylosuccinate lyase: RBRH_01681.
* 1-(5'-Phosphoribosyl)-5-amino-4-imidazolecarboxamide <=> 1-(5'-Phosphoribosyl)-5-formamido-4-imidazolecarboxamide. 10-Formyltetrahydrofolate + 1-(5'-Phosphoribosyl)-5-amino-4-imidazolecarboxamide <=> Tetrahydrofolate + 1-(5'-Phosphoribosyl)-5-formamido-4-imidazolecarboxamide (R04560, EC 2.1.2.3). Catalysed by phosphoribosylaminoimidazolecarboxamide formyltransferase / IMP cyclohydrolase: RBRH_02060.
* 5'-Phosphoribosylglycinamide <=> 5'-Phosphoribosyl-N-formylglycinamide. Formate + ATP + 5'-Phosphoribosylglycinamide <=> ADP + Orthophosphate + 5'-Phosphoribosyl-N-formylglycinamide (R06974, EC 6.3.1.21). Catalysed by phosphoribosylglycinamide formyltransferase 2: RBRH_02463.
* (2S,3S)-3-Hydroxy-2-methylbutanoyl-CoA <=> 2-Methylbut-2-enoyl-CoA. (2S,3S)-3-Hydroxy-2-methylbutanoyl-CoA <=> 2-Methylbut-2-enoyl-CoA + H2O (R04204, EC 4.2.1.17). Catalysed by enoyl-CoA hydratase: RBRH_02373.
* 2-Octaprenyl-6-methoxy-1,4-benzoquinone <=> 2-Octaprenyl-3-methyl-6-methoxy-1,4-benzoquinone. 2-Octaprenyl-6-methoxy-1,4-benzoquinone + S-Adenosyl-L-methionine <=> 2-Octaprenyl-3-methyl-6-methoxy-1,4-benzoquinone + S-Adenosyl-L-homocysteine (R04990). Catalysed by demethylmenaquinone methyltransferase / 2-methoxy-6-polyprenyl-1,4-benzoquinol methylase: RBRH_02102.
* 2-Octaprenyl-3-methyl-5-hydroxy-6-methoxy-1,4-benzoquinone <=> Ubiquinone-8. 2-Octaprenyl-3-methyl-5-hydroxy-6-methoxy-1,4-benzoquinone + S-Adenosyl-L-methionine <=> Ubiquinone-8 + S-Adenosyl-L-homocysteine (R05614, EC 2.1.1.64). Catalysed by 2-polyprenyl-6-hydroxyphenyl methylase / 3-demethylubiquinone-9 3-methyltransferase: RBRH_00056.
* Diplopterol <=> Squalene. Squalene + H2O <=> Diplopterol (R07323, EC 4.2.1.129). Catalysed by squalene-hopene/tetraprenyl-beta-curcumene cyclase: RBRH_03441.
* meso-2,3-Butanediol <=> (S)-Acetoin. meso-2,3-Butanediol + NAD+ <=> (S)-Acetoin + NADH + H+ (R10504, EC 1.1.1.-). Catalysed by (R,R)-butanediol dehydrogenase / meso-butanediol dehydrogenase / diacetyl reductase: RBRH_01139.
* UDP-glucose <=> D-Glucose 1-phosphate. UTP + D-Glucose 1-phosphate <=> Diphosphate + UDP-glucose (R00289, EC 2.7.7.9). Catalysed by UTP--glucose-1-phosphate uridylyltransferase: RBRH_01060.
* UDP-glucose <=> alpha,alpha'-Trehalose 6-phosphate. UDP-glucose + alpha-D-Glucose 6-phosphate <=> UDP + alpha,alpha'-Trehalose 6-phosphate (R02737, EC 2.4.1.15). Catalysed by trehalose 6-phosphate synthase: RBRH_01389, RBRH_01576, RBRH_02429.
* alpha,alpha'-Trehalose 6-phosphate <=> alpha,alpha-Trehalose. alpha,alpha'-Trehalose 6-phosphate + H2O <=> alpha,alpha-Trehalose + Orthophosphate (R02778, EC 3.1.3.12). Catalysed by trehalose 6-phosphate phosphatase: RBRH_02430.
* Prephytoene diphosphate <=> all-trans-Phytoene + Diphosphate (R07270, EC 2.5.1.32). Catalysed by 15-cis-phytoene synthase: RBRH_03406.
* Enzyme N6-(dihydrolipoyl)lysine + NAD+ <=> Enzyme N6-(lipoyl)lysine + NADH + H+ (R07618, EC 1.8.1.4). Catalysed by dihydrolipoyl dehydrogenase: RBRH_03621, RBRH_03818.
* (2E)-3-(4-Hydroxyphenyl)-2-isocyanoprop-2-enoate <=> Paerucumarin (R12884). Catalysed by paerucumarin biosynthesis protein PvcC: RBRH_00557.

Other genes on the map
* RBRH_02614: Fatty acid/phospholipid synthesis protein plsX [K03621; EC 2.3.1.274]
* RBRH_00560: L-ornithine 5-monooxygenase (EC 1.13.12.-) [K10531; EC 1.14.13.195, 1.14.13.196]

Modules complete in this genome
* Valine/isoleucine biosynthesis, pyruvate => valine / 2-oxobutanoate => isoleucine (M00019)
* Shikimate pathway, phosphoenolpyruvate + erythrose-4P => chorismate (M00022)
* Tryptophan biosynthesis, chorismate => tryptophan (M00023)
* Phenylalanine biosynthesis, chorismate => phenylpyruvate => phenylalanine (M00024)
* Histidine biosynthesis, PRPP => histidine (M00026)
* Glyoxylate cycle (M00012)
* Ubiquinone biosynthesis, prokaryotes, chorismate (+ polyprenyl-PP) => ubiquinol (M00117)
* Pantothenate biosynthesis, valine/L-aspartate => pantothenate (M00119)
* Threonine biosynthesis, aspartate => homoserine => threonine (M00018)
* Leucine biosynthesis, 2-oxoisovalerate => 2-oxoisocaproate (M00432)
* dTDP-L-Rha biosynthesis, Glc-1P => dTDP-L-Rha (M00793)

Related pathways
* Glycolysis / Gluconeogenesis; Citrate cycle (TCA cycle); Pentose phosphate pathway; Steroid biosynthesis; Ubiquinone and other terpenoid-quinone biosynthesis; Arginine biosynthesis; Purine metabolism; Alanine, aspartate and glutamate metabolism; Glycine, serine and threonine metabolism; Monobactam biosynthesis; Cysteine and methionine metabolism; Valine, leucine and isoleucine degradation; Valine, leucine and isoleucine biosynthesis; Lysine biosynthesis; Carbapenem biosynthesis; Prodigiosin biosynthesis; Histidine metabolism; Tryptophan metabolism; Phenylalanine, tyrosine and tryptophan biosynthesis; Novobiocin biosynthesis; Phosphonate and phosphinate metabolism; Cyanoamino acid metabolism; Starch and sucrose metabolism; Streptomycin biosynthesis; Polyketide sugar unit biosynthesis; Acarbose and validamycin biosynthesis; Glycerophospholipid metabolism; alpha-Linolenic acid metabolism; Glyoxylate and dicarboxylate metabolism; Butanoate metabolism; Riboflavin metabolism; Pantothenate and CoA biosynthesis; Porphyrin metabolism; Terpenoid backbone biosynthesis; Carotenoid biosynthesis; Sesquiterpenoid and triterpenoid biosynthesis; Biosynthesis of various antibiotics; Biosynthesis of various plant secondary metabolites
